Oscillatoria-nigro-viridis (paromita98/RECONSTRUCTION-OF-GENOME-SCALE-METABOLIC-MODEL): photorespiration III
Organism: an organism or community that the file does not name
6 reactions and 4 genes.

- Glycolate + Ubiquinone-8 -> Glyoxalate + Ubiquinol-8 in the cytosol. Glycolate oxidase (EC 1.1.99.14), encoded by NC_019729_1_5627731_5629074 and NC_019729_1_765682_764438.
- Glyoxalate + L-Serine <-> Glycine + Hydroxypyruvate in the cytosol. L-Serine:glyoxylate aminotransferase (EC 2.6.1.45), encoded by NC_019729_1_7356562_7355462.
- H2O + Glycine + 5-10-Methylenetetrahydrofolate <-> L-Serine + Tetrahydrofolate in the cytosol. 5,10-Methylenetetrahydrofolate:glycine hydroxymethyltransferase (EC 2.1.2.1), encoded by NC_019729_1_2771747_2773027.
- L-Serine + H4MPT -> H2O + Glycine + 5,10-Methylenetetrahydromethanopterin in the cytosol. 5,10-methylenetetrahydromethanopterin:glycine hydroxymethyltransferase (EC 2.1.2.1), encoded by NC_019729_1_2771747_2773027. Closed in the default model.
- H+ + FAD + Glycolate -> Glyoxalate + FADH2 in the cytosol. Glycolate:(FAD) 2-oxidoreductase (EC 1.1.99.14), encoded by NC_019729_1_5627731_5629074 and NC_019729_1_765682_764438.
- NAD + Glycolate -> H+ + Glyoxalate + NADH in the cytosol. Glycolate dehydrogenase (NAD) (EC 1.1.99.14), encoded by NC_019729_1_5627731_5629074 and NC_019729_1_765682_764438.